Tyrosine Biosynthesis (PW300319)

Organism: Bartonella quintana str. Toulouse
Category: Metabolic
Propagated by homology from PW000806

Description
Tyrosine is one of the amino acid used in protein synthesis. The tyrosine biosynthesis pathways is connected with the chorismate biosynthesis pathway. Chorismate biosynthesis produce the chorismate, which can further be converted to prephenate by T-protein. Combined with cofactor, NAD, prephenate has been further converted to 4-Hydroxyphenylpyruvic acid by T-protein with generated NADH and carbon dioxide. Tyrosine aminotransferase catalyzes 4-Hydroxyphenylpyruvic acid to tyrosine, and also converts glutamic acid to oxoglutaric acid. Tyrosine will be further catalyzed into various molecules such as 2-iminoacetate, p-Cresol, 5'Deoxyadenosine and L-Methionine; or it will be exported from cell via the lysine exporter.